Valine, leucine and isoleucine biosynthesis in Gardnerella vaginalis
Subsystem of 2702.177 (emmamglass/bacterialvaginosis_interactions), a genome-scale metabolic model of Gardnerella vaginalis. It holds 3 reactions and 3 genes.
The model file names no subsystems; reactions are grouped by the subsystem or pathway that their identifiers have in BiGG, VMH, KEGG or MetaCyc, so a group may be only a fragment of its pathway.
Identifiers like gva:HMPREF0424_1043 are KEGG genes, often of other species, which seem to stand in for this genome's matching genes.

1. Acetolactate Synthase (rxn27667_c), EC 2.2.1.6
   Pyruvate + H+ + 2-Oxobutyrate <=> CO2 + 2-Aceto-2-hydroxybutanoate  (cytosol)
   Genes: gva:HMPREF0424_1043

2. (S)-2-acetolactate pyruvate-lyase (carboxylating) (rxn30334_c), EC 2.2.1.6, 4.1.3.18
   2 Pyruvate + H+ => CO2 + (2S)-2-hydroxy-2-methyl-3-oxobutanoate  (cytosol)
   Genes: gva:HMPREF0424_1043

3. Valine--Pyruvate Aminotransferase (rxn29946_c), EC 2.6.1.66
   L-Valine + Pyruvate <=> 3-Methyl-2-oxobutanoate + L-Alanine  (cytosol)
   Genes: gva:HMPREF0424_0819 or gva:HMPREF0424_1311

Genes: gva:HMPREF0424_1043, gva:HMPREF0424_0819, gva:HMPREF0424_1311